One subsystem of Homo sapiens (RyanYip-Kat/scCompass), a genome-scale metabolic model of Homo sapiens: 11 reactions and 16 genes.

- Cys-Gly + H2O → L-Cysteine + Glycine in the cytosol. Alanyl aminopeptidase (cys-gly) (EC 3.4.11.1, 3.4.11.2, 3.4.11.23), encoded by ANPEP.
- ATP + L-Cysteine + L-Glutamate → ADP + Gamma-L-Glutamyl-L-cysteine + H+ + Phosphate in the cytosol. Gamma-glutamylcysteine synthetase (EC 6.3.2.2), encoded by GCLC and GCLM.
- ATP + Gamma-L-Glutamyl-L-cysteine + Glycine → ADP + Reduced glutathione + H+ + Phosphate in the cytosol. Glutathione synthetase (EC 6.3.2.3), encoded by GSS.
- 2 Reduced glutathione + Hydrogen peroxide ⇌ Oxidized glutathione + 2 H2O in the cytosol. Glutathione peridoxase (EC 1.11.1.9), encoded by GPX4 or PRDX1 or PRDX1 or GPX2 or PRDX2 or PRDX1 or GPX1 or GPX1 or PRDX2 or PRDX2.
- ATP [cytosol] + Reduced glutathione [cytosol] + H2O [cytosol] ⇌ ADP [cytosol] + Reduced glutathione [mitochondria] + H+ [cytosol] + Phosphate [cytosol]. Glutathione transport into mitochondria, no gene assigned.
- 2 Reduced glutathione + Hydrogen peroxide ⇌ Oxidized glutathione + 2 H2O in the mitochondria. Glutathione peroxidase  mitochondria (EC 1.11.1.9), encoded by GPX4 or PRDX3 or PRDX3.
- L-Alanine [cytosol] + Reduced glutathione [cytosol] → Cys-Gly [extracellular space] + 5 L Glutamyl L alanine [extracellular space]. G-glutamyltransferase (e), encoded by GGT1 or GGT3P or GGT1 or GGT1.
- Cys-Gly + H2O → L-Cysteine + Glycine in the extracellular space. Alanyl aminopeptidase (cys-gly) (e) (EC 3.4.11.1, 3.4.11.2, 3.4.11.23), encoded by ANPEP.
- 5 L Glutamyl L alanine [extracellular space] → 5-Oxoproline [cytosol] + L-Alanine [cytosol]. Gamma-glutamylcyclotransferase, encoded by GGCT.
- 5-Oxoproline + ATP + 2 H2O → ADP + L-Glutamate + H+ + Phosphate in the cytosol. 5-Oxoproline amidohydrolase (ATP-hydrolysing) (ir) (EC 3.5.2.9), encoded by OPLAH.
- 2 Reduced glutathione + Hydrogen peroxide ⇌ Oxidized glutathione + 2 H2O in the extracellular space. Glutathione peroxidase (EC 1.11.1.9), encoded by GPX3 or GPX6.

Subsystem: Glutathione Metabolism